# Sulfur metabolism - Brucella suis bv. 2 PT09172
KEGG pathway bsuv00920
Organism: Brucella suis bv. 2 PT09172 (Prokaryotes > Bacteria > Alphaproteobacteria > Brucella)
Derived from the reference map by orthology, which does not show that the pathway is active here.
Class: Metabolism > Energy metabolism

Assimilatory sulfate reduction, sulfate => H2S (module M00176, complete in this genome):
1. Sulfate <=> Adenylyl sulfate. ATP + Sulfate <=> Diphosphate + Adenylyl sulfate (R00529, EC 2.7.7.4). Catalysed by bifunctional enzyme CysN/CysC: cysN (BSPT2_I0194); sulfate adenylyltransferase subunit 2: cysD (BSPT2_I0193).
2. Adenylyl sulfate => 3'-Phosphoadenylyl sulfate. ATP + Adenylyl sulfate <=> ADP + 3'-Phosphoadenylyl sulfate (R00509, EC 2.7.1.25). Catalysed by bifunctional enzyme CysN/CysC: cysN.
3. 3'-Phosphoadenylyl sulfate => Sulfite. Thioredoxin + 3'-Phosphoadenylyl sulfate <=> Thioredoxin disulfide + Sulfite + Adenosine 3',5'-bisphosphate (R02021, EC 1.8.4.8). Catalysed by phosphoadenosine phosphosulfate reductase: BSPT2_I0184.
4. Sulfite <=> Hydrogen sulfide. Hydrogen sulfide + 3 NADP+ + 3 H2O <=> Sulfite + 3 NADPH + 3 H+ (R00858, EC 1.8.1.2). Catalysed by sulfite reductase (NADPH) flavoprotein alpha-component: BSPT2_II0198; sulfite reductase (NADPH) hemoprotein beta-component: BSPT2_I0183.

Cysteine biosynthesis, serine => cysteine (module M00021, complete in this genome):
1. L-Serine => O-Acetyl-L-serine. L-Serine + Acetyl-CoA <=> O-Acetyl-L-serine + CoA (R00586, EC 2.3.1.30). Catalysed by serine O-acetyltransferase: BSPT2_I0436.
2. O-Acetyl-L-serine + Hydrogen sulfide => L-Cysteine. O-Acetyl-L-serine + Hydrogen sulfide <=> L-Cysteine + Acetate (R00897, EC 2.5.1.47). Catalysed by cysteine synthase: BSPT2_I0647, BSPT2_I1768.

Further reactions:
  3-(Methylthio)propanoyl-CoA => 3-(Methylthio)acryloyl-CoA. 3-(Methylthio)propanoyl-CoA + Acceptor <=> 3-(Methylthio)acryloyl-CoA + Reduced acceptor (R11130, EC 1.3.99.41). Catalysed by 3-(methylsulfanyl)propanoyl-CoA dehydrogenase: BSPT2_I1288, BSPT2_II0736.
  3'-Phosphoadenylyl sulfate => Adenylyl sulfate. 3'-Phosphoadenylyl sulfate + H2O <=> Adenylyl sulfate + Orthophosphate (R00508, EC 3.1.3.7). Catalysed by 3'(2'), 5'-bisphosphate nucleotidase: cysQ (BSPT2_I0195).
  O-Succinyl-L-homoserine + Hydrogen sulfide => Succinate + L-Homocysteine. O-Succinyl-L-homoserine + Hydrogen sulfide <=> L-Homocysteine + Succinate (R01288, EC 2.5.1.-). Catalysed by O-succinylhomoserine sulfhydrylase: BSPT2_I0324.
  Thiosulfate => Sulfite. Thiosulfate + Cyanide ion <=> Sulfite + Thiocyanate (R01931, EC 2.8.1.1). Catalysed by thiosulfate/3-mercaptopyruvate sulfurtransferase: BSPT2_I0645.
  L-Homoserine => O-Succinyl-L-homoserine. Succinyl-CoA + L-Homoserine <=> CoA + O-Succinyl-L-homoserine (R01777, EC 2.3.1.46). Catalysed by homoserine O-succinyltransferase/O-acetyltransferase: metA (BSPT2_II0445).

Other genes on the map:
  BSPT2_I0366: Sulfate and thiosulfate binding protein CysP [K02048]
  BSPT2_I0105: Sulfate and thiosulfate binding protein CysP [K23163]
  cysT (BSPT2_I0367): Sulfate transport system permease protein CysT [K02046]
  cysT (BSPT2_I0106): Sulfate transport system permease protein CysT [K02046]
  BSPT2_I0368: Sulfate transport system permease protein CysW [K02047]
  BSPT2_I0107: Sulfate transport system permease protein CysW [K02047]
  cysA (BSPT2_I0108): Sulfate and thiosulfate import ATP-binding protein CysA [K02045; EC 7.3.2.3]
  BSPT2_II1378: Choline-binding lipoprotein [K15553]
  BSPT2_II0249: Hydroxymethylpyrimidine ABC transporter, substrate-binding component [K15553]
  BSPT2_II1380: Choline ABC transporter permease protein [K15554]
  BSPT2_II0250: Hydroxymethylpyrimidine ABC transporter, transmembrane component [K15554]
  BSPT2_II1379: Choline ABC transporter ATP-binding protein [K15555; EC 7.6.2.14]
  BSPT2_II0251: ABC-type nitrate/sulfonate/bicarbonate transport system, ATPase component [K15555; EC 7.6.2.14]

Modules complete in this genome:
  Cysteine biosynthesis, serine => cysteine (M00021)
  Assimilatory sulfate reduction, sulfate => H2S (M00176)
